Path2Models BMID000000140374: Caprolactam degradation
Organism: Pantoea ananatis (strain LMG 20103)
3 reactions and 4 genes.
The model assigns no subsystems; reactions are grouped by the KEGG pathway of their KEGG reaction, so a group may be only a fragment of its pathway. Arrows are two-way because the pipeline did not curate directions.

1. (S)-3-hydroxyacyl-CoA:NAD+ oxidoreductase (MNXR60328_i), EC 1.1.1.157, 1.1.1.35
   H(+) + NADH(2-) + 3-oxoadipyl-CoA(5-) <=> 3-hydroxyadipyl-CoA + NAD(+)  (intracellular)
   Genes: PANA_0201 or PANA_2693

2. (3S)-3-hydroxyacyl-CoA hydro-lyase (MNXR60329_i), EC 4.2.1.17
   H2O + 2,3-didehydroadipoyl-CoA <=> 3-hydroxyadipyl-CoA  (intracellular)
   Genes: PANA_0201 or PANA_2693

3. epsilon-Caprolactone lactonohydrolase (MNXR15422_i), EC 3.1.1.-, 3.1.1.17
   H2O + hexano-6-lactone <=> H(+) + 6-hydroxyhexanoate  (intracellular)
   Genes: PANA_0366 or PANA_2953

Genes: PANA_0201, PANA_2693, PANA_0366, PANA_2953